# Metabolic pathways - Vulcanimicrobium alpinum (part 2 of 7)
KEGG pathway vab01100
Organism: Vulcanimicrobium alpinum (Prokaryotes > Bacteria > Vulcanimicrobiota > Vulcanimicrobium)
Derived from the reference map by orthology, which does not show that the pathway is active here.

Threonine biosynthesis, aspartate => homoserine => threonine (module M00018, complete in this genome)
(1) L-Aspartate <=> 4-Phospho-L-aspartate. ATP + L-Aspartate <=> ADP + 4-Phospho-L-aspartate (R00480, EC 2.7.2.4). Catalysed by aspartate kinase: WPS_12130.
(2) 4-Phospho-L-aspartate <=> L-Aspartate 4-semialdehyde. L-Aspartate 4-semialdehyde + Orthophosphate + NADP+ <=> 4-Phospho-L-aspartate + NADPH + H+ (R02291, EC 1.2.1.11). Catalysed by aspartate-semialdehyde dehydrogenase: asd (WPS_12120).
(3) L-Aspartate 4-semialdehyde <=> L-Homoserine. L-Homoserine + NAD+ <=> L-Aspartate 4-semialdehyde + NADH + H+ (R01773, EC 1.1.1.3). Catalysed by homoserine dehydrogenase: WPS_11120, WPS_27260. Alternatively: L-Homoserine + NADP+ <=> L-Aspartate 4-semialdehyde + NADPH + H+ (R01775, EC 1.1.1.3). Catalysed by homoserine dehydrogenase: WPS_11120, WPS_27260.
(4) L-Homoserine <=> O-Phospho-L-homoserine. ATP + L-Homoserine <=> ADP + O-Phospho-L-homoserine (R01771, EC 2.7.1.39). Catalysed by homoserine kinase: thrB (WPS_17310); homoserine kinase type II: WPS_10490.
(5) O-Phospho-L-homoserine <=> L-Threonine. O-Phospho-L-homoserine + H2O <=> L-Threonine + Orthophosphate (R01466, EC 4.2.3.1). Catalysed by threonine synthase: WPS_17300.

Ornithine-ammonia cycle (module M00978, complete in this genome)
(1) Ammonia <=> L-Glutamine. ATP + L-Glutamate + Ammonia <=> ADP + Orthophosphate + L-Glutamine (R00253, EC 6.3.1.2). Catalysed by glutamine synthetase: WPS_16790, WPS_24060.
(2) L-Glutamine <=> Carbamoyl phosphate. 2 ATP + L-Glutamine + HCO3- + H2O <=> 2 ADP + Orthophosphate + L-Glutamate + Carbamoyl phosphate (R00575, EC 6.3.5.5). Catalysed by carbamoyl-phosphate synthase large subunit: WPS_18190; carbamoyl-phosphate synthase small subunit: carA (WPS_18410).
(3) Carbamoyl phosphate <=> L-Citrulline. Carbamoyl phosphate + L-Ornithine <=> Orthophosphate + L-Citrulline (R01398, EC 2.1.3.3). Catalysed by ornithine carbamoyltransferase: arcB (WPS_08250).
(4) L-Citrulline <=> N-(L-Arginino)succinate. ATP + L-Citrulline + L-Aspartate <=> AMP + Diphosphate + N-(L-Arginino)succinate (R01954, EC 6.3.4.5). Catalysed by argininosuccinate synthase: argG (WPS_08230).
(5) N-(L-Arginino)succinate <=> L-Arginine. N-(L-Arginino)succinate <=> Fumarate + L-Arginine (R01086, EC 4.3.2.1). Catalysed by argininosuccinate lyase: argH1 (WPS_08220).
(6) L-Arginine <=> CO2 + Ammonia. L-Arginine + 2 H2O <=> L-Ornithine + CO2 + 2 Ammonia (R13308, EC 3.5.3.27). Catalysed by arginine dihydrolase: WPS_06140.

Ornithine biosynthesis, glutamate => ornithine (module M00028, complete in this genome)
(1) L-Glutamate <=> N-Acetyl-L-glutamate. Acetyl-CoA + L-Glutamate <=> CoA + N-Acetyl-L-glutamate (R00259, EC 2.3.1.1). Catalysed by glutamate N-acetyltransferase / amino-acid N-acetyltransferase: argJ (WPS_08200).
(2) N-Acetyl-L-glutamate <=> N-Acetyl-L-glutamate 5-phosphate. ATP + N-Acetyl-L-glutamate <=> ADP + N-Acetyl-L-glutamate 5-phosphate (R02649, EC 2.7.2.8). Catalysed by acetylglutamate kinase: WPS_08280, argB (WPS_31110).
(3) N-Acetyl-L-glutamate 5-phosphate <=> N-Acetyl-L-glutamate 5-semialdehyde. N-Acetyl-L-glutamate 5-semialdehyde + Orthophosphate + NADP+ <=> N-Acetyl-L-glutamate 5-phosphate + NADPH + H+ (R03443, EC 1.2.1.38). Catalysed by N-acetyl-gamma-glutamyl-phosphate reductase: argC (WPS_08210).
(4) N-Acetyl-L-glutamate 5-semialdehyde <=> N-Acetylornithine. N-Acetylornithine + 2-Oxoglutarate <=> N-Acetyl-L-glutamate 5-semialdehyde + L-Glutamate (R02283, EC 2.6.1.11). Catalysed by acetylornithine/N-succinyldiaminopimelate aminotransferase: argD_1 (WPS_08190).
(5) N-Acetylornithine <=> L-Ornithine. N-Acetylornithine + L-Glutamate <=> L-Ornithine + N-Acetyl-L-glutamate (R02282, EC 2.3.1.35). Catalysed by glutamate N-acetyltransferase / amino-acid N-acetyltransferase: argJ.

Pyrimidine ribonucleotide biosynthesis, UMP => UDP/UTP,CDP/CTP (module M00052, complete in this genome)
(1) UMP <=> UDP. ATP + UMP <=> ADP + UDP (R00158, EC 2.7.4.22). Catalysed by uridylate kinase: pyrH (WPS_15470).
(2) UDP <=> UTP. ATP + UDP <=> ADP + UTP (R00156, EC 2.7.4.6). Catalysed by nucleoside-diphosphate kinase: ndk (WPS_30620).
(3) UTP <=> CTP. ATP + UTP + Ammonia <=> ADP + Orthophosphate + CTP (R00571, EC 6.3.4.2). Catalysed by CTP synthase: pyrG (WPS_16180). Alternatively: ATP + UTP + L-Glutamine + H2O <=> ADP + Orthophosphate + CTP + L-Glutamate (R00573, EC 6.3.4.2). Catalysed by CTP synthase: pyrG.
(4) CTP <=> CDP. ATP + CDP <=> ADP + CTP (R00570, EC 2.7.4.6). Catalysed by nucleoside-diphosphate kinase: ndk.

Histidine degradation, histidine => N-formiminoglutamate => glutamate (module M00045, complete in this genome)
(1) L-Histidine <=> Urocanate. L-Histidine <=> Urocanate + Ammonia (R01168, EC 4.3.1.3). Catalysed by histidine ammonia-lyase: hutH (WPS_11690).
(2) Urocanate <=> 4-Imidazolone-5-propanoate. 4-Imidazolone-5-propanoate <=> Urocanate + H2O (R02914, EC 4.2.1.49). Catalysed by urocanate hydratase: hutU (WPS_11680).
(3) 4-Imidazolone-5-propanoate <=> N-Formimino-L-glutamate. 4-Imidazolone-5-propanoate + H2O <=> N-Formimino-L-glutamate (R02288, EC 3.5.2.7). Catalysed by imidazolonepropionase: hutI (WPS_11700).
(4) N-Formimino-L-glutamate <=> N-Formyl-L-glutamate. N-Formimino-L-glutamate + H2O <=> N-Formyl-L-glutamate + Ammonia (R02286, EC 3.5.3.13). Catalysed by formimidoylglutamate deiminase: WPS_11730.
(5) N-Formyl-L-glutamate <=> L-Glutamate. Reaction R00525. No gene is listed for this step.
* Alternative to steps 4-5: N-Formimino-L-glutamate <=> L-Glutamate. 5-Formiminotetrahydrofolate + L-Glutamate <=> Tetrahydrofolate + N-Formimino-L-glutamate (R02287, EC 2.1.2.5). Catalysed by glutamate formiminotransferase / 5-formyltetrahydrofolate cyclo-ligase: WPS_14010.

Coenzyme A biosynthesis, pantothenate => CoA (module M00120, complete in this genome)
(1) Pantothenate <=> D-4'-Phosphopantothenate. ATP + Pantothenate <=> ADP + D-4'-Phosphopantothenate (R03018, EC 2.7.1.33). Catalysed by type III pantothenate kinase: coaX (WPS_28920).
(2) D-4'-Phosphopantothenate <=> (R)-4'-Phosphopantothenoyl-L-cysteine. CTP + D-4'-Phosphopantothenate + L-Cysteine <=> CMP + Diphosphate + (R)-4'-Phosphopantothenoyl-L-cysteine (R04231, EC 6.3.2.5). Catalysed by phosphopantothenoylcysteine decarboxylase / phosphopantothenate---cysteine ligase: WPS_28930.
(3) (R)-4'-Phosphopantothenoyl-L-cysteine <=> Pantetheine 4'-phosphate. (R)-4'-Phosphopantothenoyl-L-cysteine <=> Pantetheine 4'-phosphate + CO2 (R03269, EC 4.1.1.36). Catalysed by phosphopantothenoylcysteine decarboxylase / phosphopantothenate---cysteine ligase: WPS_28930.
(4) Pantetheine 4'-phosphate <=> Dephospho-CoA. ATP + Pantetheine 4'-phosphate <=> Diphosphate + Dephospho-CoA (R03035, EC 2.7.7.3). Catalysed by pantetheine-phosphate adenylyltransferase: coaD (WPS_15020).
(5) Dephospho-CoA <=> CoA. ATP + Dephospho-CoA <=> ADP + CoA (R00130, EC 2.7.1.24). Catalysed by dephospho-CoA kinase: coaE (WPS_32680).

Molybdenum cofactor biosynthesis, GTP => molybdenum cofactor (module M00880, complete in this genome)
(1) GTP <=> (8S)-3',8-Cyclo-7,8-dihydroguanosine 5'-triphosphate. GTP + S-Adenosyl-L-methionine + Reduced acceptor <=> (8S)-3',8-Cyclo-7,8-dihydroguanosine 5'-triphosphate + 5'-Deoxyadenosine + L-Methionine + Acceptor (R09394, EC 4.1.99.22). Catalysed by GTP 3',8-cyclase: moaA (WPS_15240).
(2) (8S)-3',8-Cyclo-7,8-dihydroguanosine 5'-triphosphate <=> Precursor Z. (8S)-3',8-Cyclo-7,8-dihydroguanosine 5'-triphosphate + H2O <=> Precursor Z + Diphosphate (R11372, EC 4.6.1.17). Catalysed by cyclic pyranopterin monophosphate synthase: moaC (WPS_23440).
(3) Precursor Z <=> Molybdopterin. Precursor Z + 2 Thiocarboxy-[sulfur-carrier protein] <=> Molybdopterin + 2 Sulfur-carrier protein (R09395, EC 2.8.1.12). Catalysed by molybdopterin synthase catalytic subunit: WPS_15170.
(4) Molybdopterin <=> Adenylated molybdopterin. ATP + Molybdopterin <=> Diphosphate + Adenylated molybdopterin (R09726, EC 2.7.7.75). Catalysed by molybdopterin adenylyltransferase: WPS_23430.
(5) Adenylated molybdopterin <=> Molybdoenzyme molybdenum cofactor. Adenylated molybdopterin + Molybdate <=> Molybdoenzyme molybdenum cofactor + AMP + H2O (R09735, EC 2.10.1.1). Catalysed by molybdopterin molybdotransferase: moeA (WPS_18920), WPS_18930, WPS_23790.

Adenine ribonucleotide biosynthesis, IMP => ADP,ATP (module M00049, complete in this genome)
(1) IMP <=> N6-(1,2-Dicarboxyethyl)-AMP. GTP + IMP + L-Aspartate <=> GDP + Orthophosphate + N6-(1,2-Dicarboxyethyl)-AMP (R01135, EC 6.3.4.4). Catalysed by adenylosuccinate synthase: purA (WPS_13080).
(2) N6-(1,2-Dicarboxyethyl)-AMP <=> AMP. N6-(1,2-Dicarboxyethyl)-AMP <=> Fumarate + AMP (R01083, EC 4.3.2.2). Catalysed by adenylosuccinate lyase: purB (WPS_12290).
(3) AMP <=> ADP. ATP + AMP <=> 2 ADP (R00127, EC 2.7.4.3). Catalysed by adenylate kinase: adk (WPS_20300).
(4) ADP <=> ATP. ATP + NDP <=> ADP + Nucleoside triphosphate (R00331, EC 2.7.4.6). Catalysed by nucleoside-diphosphate kinase: ndk.

Assimilatory sulfate reduction, sulfate => H2S (module M00176, complete in this genome)
(1) Sulfate <=> Adenylyl sulfate. ATP + Sulfate <=> Diphosphate + Adenylyl sulfate (R00529, EC 2.7.7.4). Catalysed by bifunctional enzyme CysN/CysC: nodQ (WPS_00390); sulfate adenylyltransferase subunit 2: cysD (WPS_00400).
(2) Adenylyl sulfate <=> 3'-Phosphoadenylyl sulfate. ATP + Adenylyl sulfate <=> ADP + 3'-Phosphoadenylyl sulfate (R00509, EC 2.7.1.25). Catalysed by bifunctional enzyme CysN/CysC: nodQ.
(3) 3'-Phosphoadenylyl sulfate <=> Sulfite. Thioredoxin + 3'-Phosphoadenylyl sulfate <=> Thioredoxin disulfide + Sulfite + Adenosine 3',5'-bisphosphate (R02021, EC 1.8.4.8). Catalysed by phosphoadenosine phosphosulfate reductase: cysH (WPS_00420).
(4) Sulfite <=> Hydrogen sulfide. Hydrogen sulfide + 6 Oxidized ferredoxin + 3 H2O <=> Sulfite + 6 Reduced ferredoxin + 6 H+ (R00859, EC 1.8.7.1). Catalysed by sulfite reductase (ferredoxin): sir (WPS_33830).

Glycine cleavage system (module M00621, complete in this genome)
(1) Glycine + Lipoylprotein <=> [Protein]-S8-aminomethyldihydrolipoyllysine + CO2 (R03425, EC 1.4.4.2). Catalysed by glycine cleavage system P protein (glycine dehydrogenase) subunit 1: gcvPA (WPS_06260); glycine cleavage system P protein (glycine dehydrogenase) subunit 2: gcvPB (WPS_06270).
(2) [Protein]-S8-aminomethyldihydrolipoyllysine + Tetrahydrofolate <=> Dihydrolipoylprotein + 5,10-Methylenetetrahydrofolate + Ammonia (R04125, EC 2.1.2.10). Catalysed by glycine cleavage system T protein (aminomethyltransferase): gcvT (WPS_06240).
(3) Dihydrolipoylprotein <=> Lipoylprotein. Dihydrolipoylprotein + NAD+ <=> Lipoylprotein + NADH + H+ (R03815, EC 1.8.1.4). Catalysed by dihydrolipoyl dehydrogenase: WPS_07000.
(4) From the substrate of step 2: Glycine + Tetrahydrofolate <=> Ammonia + 5,10-Methylenetetrahydrofolate. Glycine + Tetrahydrofolate + NAD+ <=> 5,10-Methylenetetrahydrofolate + Ammonia + CO2 + NADH + H+ (R01221, EC 1.4.1.27). Catalysed by glycine cleavage system P protein (glycine dehydrogenase) subunit 1: gcvPA; glycine cleavage system P protein (glycine dehydrogenase) subunit 2: gcvPB; dihydrolipoyl dehydrogenase: WPS_07000; glycine cleavage system T protein (aminomethyltransferase): gcvT; glycine cleavage system H protein: gcvH (WPS_06250).

Leucine biosynthesis, 2-oxoisovalerate => 2-oxoisocaproate (module M00432, complete in this genome)
(1) 3-Methyl-2-oxobutanoic acid + Acetyl-CoA <=> alpha-Isopropylmalate. alpha-Isopropylmalate + CoA <=> Acetyl-CoA + 3-Methyl-2-oxobutanoic acid + H2O (R01213, EC 2.3.3.13). Catalysed by 2-isopropylmalate synthase: leuA (WPS_30070).
(2) alpha-Isopropylmalate => (2R,3S)-3-Isopropylmalate. alpha-Isopropylmalate <=> 2-Isopropylmaleate + H2O (R03968, EC 4.2.1.33). Catalysed by 3-isopropylmalate/(R)-2-methylmalate dehydratase large subunit: leuC (WPS_30080); 3-isopropylmalate/(R)-2-methylmalate dehydratase small subunit: leuD (WPS_30090). Then: (2R,3S)-3-Isopropylmalate <=> 2-Isopropylmaleate + H2O (R04001, EC 4.2.1.33). Catalysed by 3-isopropylmalate/(R)-2-methylmalate dehydratase large subunit: leuC; 3-isopropylmalate/(R)-2-methylmalate dehydratase small subunit: leuD.
(3) (2R,3S)-3-Isopropylmalate <=> 4-Methyl-2-oxopentanoate. (2R,3S)-3-Isopropylmalate + NAD+ <=> (2S)-2-Isopropyl-3-oxosuccinate + NADH + H+ (R04426, EC 1.1.1.85). Catalysed by 3-isopropylmalate dehydrogenase: citC (WPS_07690), leuB (WPS_30100). Then: 4-Methyl-2-oxopentanoate + CO2 <=> (2S)-2-Isopropyl-3-oxosuccinate (R01652). Non-enzymatic.

Fatty acid biosynthesis, initiation (module M00082, complete in this genome)
(1) Acetyl-CoA <=> Malonyl-CoA. ATP + Acetyl-CoA + HCO3- <=> ADP + Orthophosphate + Malonyl-CoA (R00742, EC 6.4.1.2). Catalysed by acetyl-CoA carboxylase, biotin carboxylase subunit: accC (WPS_23360); acetyl-CoA carboxylase carboxyl transferase subunit alpha: accA (WPS_22280); acetyl-CoA carboxylase carboxyl transferase subunit beta: accD (WPS_22290); acetyl-CoA carboxylase biotin carboxyl carrier protein: WPS_23370, WPS_34770; acetyl-CoA/propionyl-CoA/long-chain acyl-CoA carboxylase, biotin carboxylase, biotin carboxyl carrier protein: WPS_13500.
(2) Malonyl-CoA <=> Malonyl-[acyl-carrier protein]. Malonyl-CoA + Acyl-carrier protein <=> CoA + Malonyl-[acyl-carrier protein] (R01626, EC 2.3.1.39). Catalysed by [acyl-carrier-protein] S-malonyltransferase: WPS_19310.
(3) From the substrate of step 1: Acetyl-CoA <=> Acetyl-[acyl-carrier protein]. Reaction R01624. No gene is listed for this step.
(4) Acetyl-[acyl-carrier protein] + Malonyl-[acyl-carrier protein] <=> Acetoacetyl-[acp]. Reaction R04355 (WPS_23060, WPS_34870), as in step 1 of module M00083.
* Alternative to steps 3-4: Acetyl-CoA + Malonyl-[acyl-carrier protein] <=> Acetoacetyl-[acp]. Acetyl-CoA + Malonyl-[acyl-carrier protein] <=> Acetoacetyl-[acp] + CoA + CO2 (R10707, EC 2.3.1.180). Catalysed by 3-oxoacyl-[acyl-carrier-protein] synthase III: WPS_19320, fabHB (WPS_32660).

dTDP-L-Rha biosynthesis, Glc-1P => dTDP-L-Rha (module M00793, complete in this genome)
(1) D-Glucose 1-phosphate <=> dTDP-glucose. dTTP + D-Glucose 1-phosphate <=> Diphosphate + dTDP-glucose (R02328, EC 2.7.7.24). Catalysed by glucose-1-phosphate thymidylyltransferase: WPS_29240.
(2) dTDP-glucose <=> dTDP-4-oxo-6-deoxy-D-glucose. dTDP-glucose <=> dTDP-4-oxo-6-deoxy-D-glucose + H2O (R06513, EC 4.2.1.46). Catalysed by dTDP-glucose 4,6-dehydratase: WPS_29250, wcaG (WPS_29460).
(3) dTDP-4-oxo-6-deoxy-D-glucose <=> dTDP-4-dehydro-beta-L-rhamnose (R06514, EC 5.1.3.13). Catalysed by dTDP-4-dehydrorhamnose 3,5-epimerase: WPS_15200.
(4) dTDP-4-dehydro-beta-L-rhamnose <=> dTDP-L-rhamnose. dTDP-L-rhamnose + NADP+ <=> dTDP-4-dehydro-beta-L-rhamnose + NADPH + H+ (R02777, EC 1.1.1.133). Catalysed by dTDP-4-dehydrorhamnose reductase: WPS_26450, WPS_29230.

Lipoic acid biosynthesis, plants and bacteria, octanoyl-ACP => dihydrolipoyl-E2/H (module M00881, complete in this genome)
(1) Octanoyl-[acp] <=> [Lipoyl-carrier protein E2]-N6-octanoyl-L-lysine. Octanoyl-[acp] + Lipoyl-carrier protein E2 <=> [Lipoyl-carrier protein E2]-N6-octanoyl-L-lysine + Acyl-carrier protein (R12427, EC 2.3.1.181). Catalysed by lipoyl(octanoyl) transferase: lipB (WPS_06980).
(2) [Lipoyl-carrier protein E2]-N6-octanoyl-L-lysine <=> Enzyme N6-(dihydrolipoyl)lysine. [Lipoyl-carrier protein E2]-N6-octanoyl-L-lysine + [Fe-S] cluster scaffold protein carrying a [4Fe-4S]2+ cluster + 2 S-Adenosyl-L-methionine + 2 Reduced [2Fe-2S] ferredoxin + 8 H+ <=> Enzyme N6-(dihydrolipoyl)lysine + [Fe-S] cluster scaffold protein + 2 Hydrogen sulfide + 4 Fe2+ + 2 L-Methionine + 2 5'-Deoxyadenosine + 2 Oxidized [2Fe-2S] ferredoxin (R12423, EC 2.8.1.8). Catalysed by lipoyl synthase: lipA (WPS_06970).
(3) From the substrate of step 1: Octanoyl-[acp] <=> [Glycine cleavage system H]-N6-octanoyl-L-lysine. Octanoyl-[acp] + Glycine cleavage system H <=> [Glycine cleavage system H]-N6-octanoyl-L-lysine + Acyl-carrier protein (R12428, EC 2.3.1.181). Catalysed by lipoyl(octanoyl) transferase: lipB.
(4) [Glycine cleavage system H]-N6-octanoyl-L-lysine <=> Dihydrolipoylprotein. [Glycine cleavage system H]-N6-octanoyl-L-lysine + [Fe-S] cluster scaffold protein carrying a [4Fe-4S]2+ cluster + 2 S-Adenosyl-L-methionine + 2 Reduced [2Fe-2S] ferredoxin + 8 H+ <=> Dihydrolipoylprotein + [Fe-S] cluster scaffold protein + 2 Hydrogen sulfide + 4 Fe2+ + 2 L-Methionine + 2 5'-Deoxyadenosine + 2 Oxidized [2Fe-2S] ferredoxin (R12424, EC 2.8.1.8). Catalysed by lipoyl synthase: lipA.

C10-C20 isoprenoid biosynthesis, bacteria (module M00364, complete in this genome)
(1) Dimethylallyl diphosphate + Isopentenyl diphosphate <=> Geranyl diphosphate. Dimethylallyl diphosphate + Isopentenyl diphosphate <=> Diphosphate + Geranyl diphosphate (R01658, EC 2.5.1.1). Catalysed by geranylgeranyl diphosphate synthase, type I: WPS_14080, WPS_25190.
(2) Geranyl diphosphate + Isopentenyl diphosphate <=> trans,trans-Farnesyl diphosphate. Geranyl diphosphate + Isopentenyl diphosphate <=> Diphosphate + trans,trans-Farnesyl diphosphate (R02003, EC 2.5.1.10). Catalysed by geranylgeranyl diphosphate synthase, type I: WPS_14080, WPS_25190.
(3) trans,trans-Farnesyl diphosphate + Isopentenyl diphosphate <=> Geranylgeranyl diphosphate. trans,trans-Farnesyl diphosphate + Isopentenyl diphosphate <=> Diphosphate + Geranylgeranyl diphosphate (R02061, EC 2.5.1.29). Catalysed by geranylgeranyl diphosphate synthase, type I: WPS_14080, WPS_25190.

Pyruvate oxidation, pyruvate => acetyl-CoA (module M00307, complete in this genome)
(1) Pyruvate + Thiamin diphosphate => 2-(alpha-Hydroxyethyl)thiamine diphosphate. Pyruvate + Thiamin diphosphate <=> 2-(alpha-Hydroxyethyl)thiamine diphosphate + CO2 (R00014, EC 1.2.4.1, 2.2.1.6). Catalysed by pyruvate dehydrogenase E1 component: aceE (WPS_07090); acetolactate synthase I/II/III large subunit: WPS_19060, ilvG (WPS_30050).
(2) 2-(alpha-Hydroxyethyl)thiamine diphosphate + Enzyme N6-(lipoyl)lysine <=> [Dihydrolipoyllysine-residue acetyltransferase] S-acetyldihydrolipoyllysine + Thiamin diphosphate (R03270, EC 1.2.4.1). Catalysed by pyruvate dehydrogenase E1 component: aceE.
(3) [Dihydrolipoyllysine-residue acetyltransferase] S-acetyldihydrolipoyllysine => Acetyl-CoA + Enzyme N6-(dihydrolipoyl)lysine. Acetyl-CoA + Enzyme N6-(dihydrolipoyl)lysine <=> CoA + [Dihydrolipoyllysine-residue acetyltransferase] S-acetyldihydrolipoyllysine (R02569, EC 2.3.1.12). Catalysed by pyruvate dehydrogenase E2 component (dihydrolipoyllysine-residue acetyltransferase): pdhB (WPS_07080), aceF (WPS_10040).
* Alternative to steps 1-3: Pyruvate <=> Acetyl-CoA. Pyruvate + CoA + NAD+ <=> Acetyl-CoA + CO2 + NADH + H+ (R00209, EC 1.2.1.104). Catalysed by pyruvate dehydrogenase E1 component: aceE; dihydrolipoyl dehydrogenase: WPS_07000; pyruvate dehydrogenase E2 component (dihydrolipoyllysine-residue acetyltransferase): pdhB, aceF. Alternatively: 2 Reduced ferredoxin + Acetyl-CoA + CO2 + 2 H+ <=> 2 Oxidized ferredoxin + Pyruvate + CoA (R01196, EC 1.2.7.11). Catalysed by 2-oxoglutarate/2-oxoacid ferredoxin oxidoreductase subunit alpha: porA; 2-oxoglutarate/2-oxoacid ferredoxin oxidoreductase subunit beta: WPS_19140.
(4) Enzyme N6-(dihydrolipoyl)lysine <=> Enzyme N6-(lipoyl)lysine. Reaction R07618 (WPS_07000), as in step 6 of module M00009.

GDP-Man biosynthesis, Fru-6P => GDP-Man (module M01000, complete in this genome)
(1) D-Fructose 6-phosphate <=> D-Mannose 6-phosphate. D-Mannose 6-phosphate <=> D-Fructose 6-phosphate (R00772, EC 5.3.1.8). Catalysed by mannose-6-phosphate isomerase: WPS_25060.
(2) D-Mannose 6-phosphate <=> D-Mannose 1-phosphate (R01818, EC 5.4.2.8). Catalysed by phosphomannomutase: manB (WPS_24530); mannose-1-phosphate guanylyltransferase / phosphomannomutase: WPS_04600.
(3) D-Mannose 1-phosphate <=> GDP-mannose. GTP + D-Mannose 1-phosphate <=> Diphosphate + GDP-mannose (R00885, EC 2.7.7.13). Catalysed by mannose-1-phosphate guanylyltransferase: WPS_12070, WPS_12160; mannose-1-phosphate guanylyltransferase / phosphomannomutase: WPS_04600.

GDP-D-Rha biosynthesis, GDP-Man => GDP-D-Rha (module M01018, complete in this genome)
(1) GDP-mannose <=> GDP-4-dehydro-6-deoxy-D-mannose. GDP-mannose <=> GDP-4-dehydro-6-deoxy-D-mannose + H2O (R00888, EC 4.2.1.47). Catalysed by GDPmannose 4,6-dehydratase: WPS_29130.
(2) GDP-4-dehydro-6-deoxy-D-mannose <=> GDP-6-deoxy-D-mannose. GDP-6-deoxy-D-mannose + NAD+ <=> GDP-4-dehydro-6-deoxy-D-mannose + NADH + H+ (R03397, EC 1.1.1.281). Catalysed by GDP-4-dehydro-6-deoxy-D-mannose reductase: WPS_29120. Alternatively: GDP-6-deoxy-D-mannose + NADP+ <=> GDP-4-dehydro-6-deoxy-D-mannose + NADPH + H+ (R03399, EC 1.1.1.281). Catalysed by GDP-4-dehydro-6-deoxy-D-mannose reductase: WPS_29120.

Cysteine biosynthesis, serine => cysteine (module M00021, complete in this genome)
(1) L-Serine <=> O-Acetyl-L-serine. L-Serine + Acetyl-CoA <=> O-Acetyl-L-serine + CoA (R00586, EC 2.3.1.30). Catalysed by serine O-acetyltransferase: WPS_02760.
(2) O-Acetyl-L-serine + Hydrogen sulfide <=> L-Cysteine. O-Acetyl-L-serine + Hydrogen sulfide <=> L-Cysteine + Acetate (R00897, EC 2.5.1.47). Catalysed by cysteine synthase: cysM_1 (WPS_13860), cysM_2 (WPS_23450), cysK (WPS_24750).

Cysteine biosynthesis, homocysteine + serine => cysteine (module M00338, complete in this genome)
(1) L-Serine + L-Homocysteine <=> L-Cystathionine. L-Serine + L-Homocysteine <=> L-Cystathionine + H2O (R01290, EC 4.2.1.22). Catalysed by cystathionine beta-synthase: WPS_19600.
(2) L-Cystathionine <=> L-Cysteine. L-Cystathionine + H2O <=> L-Cysteine + Ammonia + 2-Oxobutanoate (R01001, EC 4.4.1.1). Catalysed by cystathionine gamma-lyase: metB (WPS_19610).

Proline degradation, proline => glutamate (module M00970, complete in this genome)
(1) L-Proline <=> (S)-1-Pyrroline-5-carboxylate. L-Proline + Quinone <=> (S)-1-Pyrroline-5-carboxylate + Hydroquinone (R01253, EC 1.5.5.2). Catalysed by proline dehydrogenase: WPS_08700.
(2) (S)-1-Pyrroline-5-carboxylate <=> L-Glutamate 5-semialdehyde. L-Glutamate 5-semialdehyde <=> (S)-1-Pyrroline-5-carboxylate + H2O (R03314). Non-enzymatic.
(3) L-Glutamate 5-semialdehyde <=> L-Glutamate. L-Glutamate 5-semialdehyde + NADP+ + H2O <=> L-Glutamate + NADPH + H+ (R13148, EC 1.2.1.88). Catalysed by 1-pyrroline-5-carboxylate dehydrogenase: putC (WPS_19900).

UDP-Galf biosynthesis, UDP-Glc => UDP-Galf (module M01004, complete in this genome)
(1) UDP-glucose <=> UDP-alpha-D-galactose (R00291, EC 5.1.3.2). Catalysed by UDP-glucose 4-epimerase: WPS_02680.
(2) UDP-alpha-D-galactose <=> UDP-alpha-D-galactofuranose (R00505, EC 5.4.99.9). Catalysed by UDP-galactopyranose mutase: rfbD (WPS_27000).

beta-Oxidation (module M00087, partly present)
(1) Palmitoyl-CoA <=> trans-Hexadec-2-enoyl-CoA. Palmitoyl-CoA + FAD <=> trans-Hexadec-2-enoyl-CoA + FADH2 (R01279, EC 1.3.8.7). Catalysed by acyl-CoA dehydrogenase: WPS_27070, WPS_33610, WPS_33930.
(2) trans-Hexadec-2-enoyl-CoA <=> (S)-3-Hydroxyhexadecanoyl-CoA. Reaction R04738. No gene is listed for this step.
(3) (S)-3-Hydroxyhexadecanoyl-CoA <=> 3-Oxopalmitoyl-CoA. (S)-3-Hydroxyhexadecanoyl-CoA + NAD+ <=> 3-Oxopalmitoyl-CoA + NADH + H+ (R04737, EC 1.1.1.35). Catalysed by 3-hydroxyacyl-CoA dehydrogenase: WPS_09300, WPS_31470.
(4) 3-Oxopalmitoyl-CoA <=> Tetradecanoyl-CoA + Acetyl-CoA. Tetradecanoyl-CoA + Acetyl-CoA <=> CoA + 3-Oxopalmitoyl-CoA (R03991, EC 2.3.1.16). Catalysed by acetyl-CoA acyltransferase: WPS_09310.
(5) Tetradecanoyl-CoA <=> trans-Tetradec-2-enoyl-CoA. Tetradecanoyl-CoA + FAD <=> trans-Tetradec-2-enoyl-CoA + FADH2 (R03990, EC 1.3.8.7). Catalysed by acyl-CoA dehydrogenase: WPS_27070, WPS_33610, WPS_33930.
(6) trans-Tetradec-2-enoyl-CoA <=> (S)-3-Hydroxytetradecanoyl-CoA. Reaction R04740. No gene is listed for this step.
(7) (S)-3-Hydroxytetradecanoyl-CoA <=> 3-Oxotetradecanoyl-CoA. (S)-3-Hydroxytetradecanoyl-CoA + NAD+ <=> 3-Oxotetradecanoyl-CoA + NADH (R04739, EC 1.1.1.35). Catalysed by 3-hydroxyacyl-CoA dehydrogenase: WPS_09300, WPS_31470.
(8) 3-Oxotetradecanoyl-CoA <=> Lauroyl-CoA + Acetyl-CoA. Lauroyl-CoA + Acetyl-CoA <=> CoA + 3-Oxotetradecanoyl-CoA (R03858, EC 2.3.1.16). Catalysed by acetyl-CoA acyltransferase: WPS_09310.
(9) Lauroyl-CoA <=> 2-trans-Dodecenoyl-CoA. Lauroyl-CoA + FAD <=> 2-trans-Dodecenoyl-CoA + FADH2 (R03857, EC 1.3.8.7). Catalysed by acyl-CoA dehydrogenase: WPS_27070, WPS_33610, WPS_33930.
(10) 2-trans-Dodecenoyl-CoA <=> (S)-3-Hydroxydodecanoyl-CoA. Reaction R04170. No gene is listed for this step.
(11) (S)-3-Hydroxydodecanoyl-CoA <=> 3-Oxododecanoyl-CoA. (S)-3-Hydroxydodecanoyl-CoA + NAD+ <=> 3-Oxododecanoyl-CoA + NADH + H+ (R04741, EC 1.1.1.35). Catalysed by 3-hydroxyacyl-CoA dehydrogenase: WPS_09300, WPS_31470.
(12) 3-Oxododecanoyl-CoA <=> Decanoyl-CoA + Acetyl-CoA. Decanoyl-CoA + Acetyl-CoA <=> CoA + 3-Oxododecanoyl-CoA (R04742, EC 2.3.1.16). Catalysed by acetyl-CoA acyltransferase: WPS_09310.
(13) Decanoyl-CoA <=> trans-Dec-2-enoyl-CoA. Decanoyl-CoA + FAD <=> trans-Dec-2-enoyl-CoA + FADH2 (R04754, EC 1.3.8.7). Catalysed by acyl-CoA dehydrogenase: WPS_27070, WPS_33610, WPS_33930.
(14) trans-Dec-2-enoyl-CoA <=> (S)-Hydroxydecanoyl-CoA. Reaction R04744. No gene is listed for this step.
(15) (S)-Hydroxydecanoyl-CoA <=> 3-Oxodecanoyl-CoA. (S)-Hydroxydecanoyl-CoA + NAD+ <=> 3-Oxodecanoyl-CoA + NADH + H+ (R04743, EC 1.1.1.35). Catalysed by 3-hydroxyacyl-CoA dehydrogenase: WPS_09300, WPS_31470.
(16) 3-Oxodecanoyl-CoA <=> Octanoyl-CoA + Acetyl-CoA. Octanoyl-CoA + Acetyl-CoA <=> CoA + 3-Oxodecanoyl-CoA (R03778, EC 2.3.1.16). Catalysed by acetyl-CoA acyltransferase: WPS_09310.
(17) Octanoyl-CoA <=> trans-Oct-2-enoyl-CoA. Octanoyl-CoA + FAD <=> trans-Oct-2-enoyl-CoA + FADH2 (R03777, EC 1.3.8.7). Catalysed by acyl-CoA dehydrogenase: WPS_27070, WPS_33610, WPS_33930.
(18) trans-Oct-2-enoyl-CoA <=> (S)-3-Hydroxyoctanoyl-CoA. Reaction R04746. No gene is listed for this step.
(19) (S)-3-Hydroxyoctanoyl-CoA <=> 3-Oxooctanoyl-CoA. (S)-3-Hydroxyoctanoyl-CoA + NAD+ <=> 3-Oxooctanoyl-CoA + NADH + H+ (R04745, EC 1.1.1.35). Catalysed by 3-hydroxyacyl-CoA dehydrogenase: WPS_09300, WPS_31470.
(20) 3-Oxooctanoyl-CoA <=> Hexanoyl-CoA + Acetyl-CoA. Hexanoyl-CoA + Acetyl-CoA <=> CoA + 3-Oxooctanoyl-CoA (R04747, EC 2.3.1.16). Catalysed by acetyl-CoA acyltransferase: WPS_09310.
(21) Hexanoyl-CoA <=> trans-Hex-2-enoyl-CoA. Hexanoyl-CoA + FAD <=> trans-Hex-2-enoyl-CoA + FADH2 (R04751, EC 1.3.8.1, 1.3.8.7). Catalysed by butyryl-CoA dehydrogenase: WPS_29070; acyl-CoA dehydrogenase: WPS_27070, WPS_33610, WPS_33930.
(22) trans-Hex-2-enoyl-CoA <=> (S)-Hydroxyhexanoyl-CoA. Reaction R04749. No gene is listed for this step.
(23) (S)-Hydroxyhexanoyl-CoA <=> 3-Oxohexanoyl-CoA. (S)-Hydroxyhexanoyl-CoA + NAD+ <=> 3-Oxohexanoyl-CoA + NADH + H+ (R04748, EC 1.1.1.35). Catalysed by 3-hydroxyacyl-CoA dehydrogenase: WPS_09300, WPS_31470.
(24) 3-Oxohexanoyl-CoA <=> Butanoyl-CoA + Acetyl-CoA. Acetyl-CoA + Butanoyl-CoA <=> CoA + 3-Oxohexanoyl-CoA (R01177, EC 2.3.1.16, 2.3.1.9). Catalysed by acetyl-CoA C-acetyltransferase: WPS_05610, WPS_09310, WPS_29090.
(25) Butanoyl-CoA <=> Crotonoyl-CoA. Butanoyl-CoA + FAD <=> FADH2 + Crotonoyl-CoA (R01175, EC 1.3.8.1, 1.3.8.7). Catalysed by butyryl-CoA dehydrogenase: WPS_29070; acyl-CoA dehydrogenase: WPS_27070, WPS_33610, WPS_33930.
(26) Crotonoyl-CoA <=> (S)-3-Hydroxybutanoyl-CoA. (S)-3-Hydroxybutanoyl-CoA <=> Crotonoyl-CoA + H2O (R03026, EC 4.2.1.150). Catalysed by short-chain-enoyl-CoA hydratase: WPS_15070, WPS_25220.
(27) (S)-3-Hydroxybutanoyl-CoA <=> Acetoacetyl-CoA. (S)-3-Hydroxybutanoyl-CoA + NAD+ <=> Acetoacetyl-CoA + NADH + H+ (R01975, EC 1.1.1.35). Catalysed by 3-hydroxyacyl-CoA dehydrogenase: WPS_09300, WPS_31470.
(28) Acetoacetyl-CoA <=> Acetyl-CoA. 2 Acetyl-CoA <=> CoA + Acetoacetyl-CoA (R00238, EC 2.3.1.16, 2.3.1.9). Catalysed by acetyl-CoA C-acetyltransferase: WPS_05610, WPS_09310, WPS_29090.

De novo purine biosynthesis, PRPP + glutamine => IMP (module M00048, partly present)
(1) 5-Phospho-alpha-D-ribose 1-diphosphate + L-Glutamine <=> 5-Phosphoribosylamine. 5-Phosphoribosylamine + Diphosphate + L-Glutamate <=> L-Glutamine + 5-Phospho-alpha-D-ribose 1-diphosphate + H2O (R01072, EC 2.4.2.14). Catalysed by amidophosphoribosyltransferase: purF (WPS_12470).
(2) 5-Phosphoribosylamine <=> 5'-Phosphoribosylglycinamide. ATP + 5-Phosphoribosylamine + Glycine <=> ADP + Orthophosphate + 5'-Phosphoribosylglycinamide (R04144, EC 6.3.4.13). Catalysed by phosphoribosylamine---glycine ligase: purD (WPS_12440).
(3) 5'-Phosphoribosylglycinamide <=> 5'-Phosphoribosyl-N-formylglycinamide. 10-Formyltetrahydrofolate + 5'-Phosphoribosylglycinamide <=> Tetrahydrofolate + 5'-Phosphoribosyl-N-formylglycinamide (R04325, EC 2.1.2.2). Catalysed by phosphoribosylglycinamide formyltransferase 1: WPS_12560.
(4) 5'-Phosphoribosyl-N-formylglycinamide <=> 2-(Formamido)-N1-(5'-phosphoribosyl)acetamidine. ATP + 5'-Phosphoribosyl-N-formylglycinamide + L-Glutamine + H2O <=> ADP + Orthophosphate + 2-(Formamido)-N1-(5'-phosphoribosyl)acetamidine + L-Glutamate (R04463, EC 6.3.5.3). Catalysed by phosphoribosylformylglycinamidine synthase subunit PurQ / glutaminase: WPS_12320; phosphoribosylformylglycinamidine synthase subunit PurL: purL2 (WPS_12310).
(5) 2-(Formamido)-N1-(5'-phosphoribosyl)acetamidine <=> Aminoimidazole ribotide. ATP + 2-(Formamido)-N1-(5'-phosphoribosyl)acetamidine <=> ADP + Orthophosphate + Aminoimidazole ribotide (R04208, EC 6.3.3.1). Catalysed by phosphoribosylformylglycinamidine cyclo-ligase: purM (WPS_12550).
(6) Aminoimidazole ribotide <=> 5-Carboxyamino-1-(5-phospho-D-ribosyl)imidazole. ATP + Aminoimidazole ribotide + HCO3- <=> ADP + Orthophosphate + 5-Carboxyamino-1-(5-phospho-D-ribosyl)imidazole (R07404, EC 6.3.4.18). Catalysed by 5-(carboxyamino)imidazole ribonucleotide synthase: purK (WPS_04960).
(7) 5-Carboxyamino-1-(5-phospho-D-ribosyl)imidazole <=> 1-(5-Phospho-D-ribosyl)-5-amino-4-imidazolecarboxylate (R07405, EC 5.4.99.18). Catalysed by 5-(carboxyamino)imidazole ribonucleotide mutase: purE (WPS_04950).
(8) 1-(5-Phospho-D-ribosyl)-5-amino-4-imidazolecarboxylate <=> 1-(5'-Phosphoribosyl)-5-amino-4-(N-succinocarboxamide)-imidazole. ATP + 1-(5-Phospho-D-ribosyl)-5-amino-4-imidazolecarboxylate + L-Aspartate <=> ADP + Orthophosphate + 1-(5'-Phosphoribosyl)-5-amino-4-(N-succinocarboxamide)-imidazole (R04591, EC 6.3.2.6). Catalysed by phosphoribosylaminoimidazole-succinocarboxamide synthase: WPS_12300.
(9) 1-(5'-Phosphoribosyl)-5-amino-4-(N-succinocarboxamide)-imidazole <=> 1-(5'-Phosphoribosyl)-5-amino-4-imidazolecarboxamide. 1-(5'-Phosphoribosyl)-5-amino-4-(N-succinocarboxamide)-imidazole <=> Fumarate + 1-(5'-Phosphoribosyl)-5-amino-4-imidazolecarboxamide (R04559, EC 4.3.2.2). Catalysed by adenylosuccinate lyase: purB.
(10) 1-(5'-Phosphoribosyl)-5-amino-4-imidazolecarboxamide <=> 1-(5'-Phosphoribosyl)-5-formamido-4-imidazolecarboxamide. 10-Formyltetrahydrofolate + 1-(5'-Phosphoribosyl)-5-amino-4-imidazolecarboxamide <=> Tetrahydrofolate + 1-(5'-Phosphoribosyl)-5-formamido-4-imidazolecarboxamide (R04560, EC 2.1.2.3). Catalysed by phosphoribosylaminoimidazolecarboxamide formyltransferase / IMP cyclohydrolase: purH (WPS_34840). Alternatively: Formate + ATP + 1-(5'-Phosphoribosyl)-5-amino-4-imidazolecarboxamide <=> ADP + Orthophosphate + 1-(5'-Phosphoribosyl)-5-formamido-4-imidazolecarboxamide (R06975, EC 6.3.4.23). Catalysed by 5-formaminoimidazole-4-carboxamide-1-(beta)-D-ribofuranosyl 5'-monophosphate synthetase: WPS_12340, WPS_12360.
(11) 1-(5'-Phosphoribosyl)-5-formamido-4-imidazolecarboxamide <=> IMP. IMP + H2O <=> 1-(5'-Phosphoribosyl)-5-formamido-4-imidazolecarboxamide (R01127, EC 3.5.4.10). Catalysed by phosphoribosylaminoimidazolecarboxamide formyltransferase / IMP cyclohydrolase: purH.

Valine/isoleucine biosynthesis, pyruvate => valine / 2-oxobutanoate => isoleucine (module M00019, partly present)
(1) Pyruvate <=> (S)-2-Acetolactate. (S)-2-Acetolactate + CO2 <=> 2 Pyruvate (R00226, EC 2.2.1.6). Catalysed by acetolactate synthase I/II/III large subunit: WPS_19060, ilvG.
